SRR9206507.asm1 (Gibbons-Lab/2021_microbiome_course_data): Alanine and Aspartate Metabolism
Organism: an organism or community that the file does not name
9 reactions and 14 genes.
The model file names no subsystems; reactions are grouped by the subsystem or pathway that their identifiers have in BiGG, VMH, KEGG or MetaCyc, so a group may be only a fragment of its pathway.

- L-Alanine <-> D-Alanine in the cytosol. Alanine racemase (EC 5.1.1.1), encoded by k141_12_54 or k141_24_38. Rhea 20249, 20250; KEGG R00401; MetaNetX MNXR95693.
- 2-Oxoglutarate + L-Alanine <-> L-Glutamate + Pyruvate in the cytosol. L-alanine transaminase (EC 2.6.1.2), encoded by k141_27_155 or k141_51_6 or k141_74_109. Rhea 19453, 19454; KEGG R00258; MetaNetX MNXR95698.
- 2-Oxoglutarate + L-Aspartate <-> L-Glutamate + Oxaloacetate in the cytosol. Aspartate transaminase (EC 2.6.1.1), encoded by k141_27_155 or k141_51_6 or k141_53_343 or k141_74_109. Rhea 21824, 21825; KEGG R00355; MetaNetX MNXR96079.
- L-Asparagine + H2O -> L-Aspartate + Ammonium in the periplasm. L-asparaginase (EC 3.5.1.1, 3.5.1.38, 3.5.5.4), encoded by k141_1_378 or k141_53_80. Rhea 21016, 21017; KEGG R00485; MetaNetX MNXR96056.
- L-Asparagine + H2O -> L-Aspartate + Ammonium in the cytosol. L-asparaginase (EC 3.5.1.1, 3.5.1.38, 3.5.5.4), encoded by k141_15_15 or k141_1_378 or k141_53_80 or k141_63_5. Rhea 21016, 21017; KEGG R00485; MetaNetX MNXR96056.
- L-Aspartate + ATP + L-Glutamine + H2O -> AMP + L-Asparagine + L-Glutamate + H+ + Diphosphate in the cytosol. Asparagine synthase (glutamine-hydrolysing) (EC 6.3.5.4), encoded by k141_15_15 or k141_53_108. Rhea 12228, 12229; KEGG R00578; MetaNetX MNXR96059.
- L-Aspartate + ATP + Ammonium -> AMP + L-Asparagine + H+ + Diphosphate in the cytosol. Asparagine synthetase (EC 6.3.1.1, 6.3.5.4), encoded by k141_1_378 or k141_53_108 or k141_63_196. Rhea 11372, 11373; KEGG R00483; MetaNetX MNXR96060.
- L-Aspartate + H2O + O2 -> Hydrogen peroxide + Ammonium + Oxaloacetate in the cytosol. L-aspartate oxidase (EC 1.4.3.16, 1.4.3.2), encoded by k141_64_200. Rhea 19025, 19026; KEGG R00357; MetaNetX MNXR96088.
- L-Aspartate -> Fumarate + Ammonium in the cytosol. L-aspartase (EC 4.3.1.1), encoded by k141_1_380. Rhea 16601, 16602; KEGG R00490; MetaNetX MNXR96099.